One subsystem of pseudomonas_carveme (bnsb-lab-iith/NAViFluX), a genome-scale metabolic model of an organism or community that the file does not name: 36 reactions and 89 genes.
The model file names no subsystems; reactions are grouped by the subsystem or pathway that their identifiers have in BiGG, VMH, KEGG or MetaCyc, so a group may be only a fragment of its pathway.

reaction | equation | compartment | EC | gene rule | PMID
ATP synthase (four protons for one ATP) (periplasm) | ADP [cytosol] + 4 H+ [periplasm] + Phosphate [cytosol] <-> ATP [cytosol] + H2O [cytosol] + 3 H+ [cytosol] | several | 3.6.3.14 | NP_254241.1 or (NP_254240.1 and NP_254241.1 and NP_254242.1 and NP_254243.1 and NP_254244.1 and NP_254245.1 and NP_254246.1 and NP_254247.1 and NP_254248.1) | -
Calcium transport via ABC system | ATP [cytosol] + Calcium [extracellular space] + H2O [cytosol] -> ADP [cytosol] + Calcium [cytosol] + H+ [cytosol] + Phosphate [cytosol] | several | 3.6.3.8 | - | -
Cytochrome oxidase bd (ubiquinol-8: 2 protons) (periplasm) | 2 H+ [cytosol] + 0.5 O2 [cytosol] + Ubiquinol-8 [cytosol] -> H2O [cytosol] + 2 H+ [periplasm] + Ubiquinone-8 [cytosol] | several | - | NP_252618.1 and NP_252619.1 | -
Cytochrome oxidase bo3 (ubiquinol-8: 4 protons) (periplasm) | 4 H+ [cytosol] + 0.5 O2 [cytosol] + Ubiquinol-8 [cytosol] -> H2O [cytosol] + 4 H+ [periplasm] + Ubiquinone-8 [cytosol] | several | - | (NP_250008.1 and NP_250009.1 and NP_250010.1) or (NP_250008.1 and NP_250009.1 and NP_250011.1) or (NP_250008.1 and NP_250009.1 and NP_250010.1 and NP_250011.1) | -
Glycerol-3-phosphate dehydrogenase (ubiquinone-8) | Glycerol 3-phosphate + Ubiquinone-8 -> Dihydroxyacetone phosphate + Ubiquinol-8 | cytosol | - | NP_251715.1 or NP_252274.1 or NP_253678.1 | -
Glucose dehydrogenase (ubiquinone-8 as acceptor) (periplasm) | D-Glucose [periplasm] + H2O [periplasm] + Ubiquinone-8 [cytosol] -> D-Gluconate [periplasm] + H+ [periplasm] + Ubiquinol-8 [cytosol] | several | - | NP_249803.1 or NP_250980.1 | -
D-lactate dehydrogenase | D-Lactate + Ubiquinone-8 -> Pyruvate + Ubiquinol-8 | cytosol | - | NP_253460.1 or (NP_254040.1 and NP_254041.1 and NP_254042.1) | -
Pyruvate oxidase | H2O + Pyruvate + Ubiquinone-8 -> Acetate + CO2 + Ubiquinol-8 | cytosol | - | NP_253984.1 | -
L-Lactate dehydrogenase (ubiquinone) | L-Lactate + Ubiquinone-8 -> Pyruvate + Ubiquinol-8 | cytosol | 1.1.2.3 | NP_253459.1 | -
NADH dehydrogenase (ubiquinone-8 & 3 protons) (periplasm) | 4 H+ [cytosol] + Nicotinamide adenine dinucleotide - reduced [cytosol] + Ubiquinone-8 [cytosol] -> 3 H+ [periplasm] + Nicotinamide adenine dinucleotide [cytosol] + Ubiquinol-8 [cytosol] | several | 1.6.5.3 | NP_250574.1 or (NP_250574.1 and NP_251329.1 and NP_251338.1) or (NP_251327.1 and NP_251328.1 and NP_251329.1 and NP_251330.1 and NP_251331.1 and NP_251332.1 and NP_251333.1 and NP_251334.1 and NP_251335.1 and NP_251336.1 and NP_251337.1 and NP_251338.1 and NP_251339.1) | -
NADH dehydrogenase (demethylmenaquinone-8 & 3 protons) (periplasm) | 2-Demethylmenaquinone 8 [cytosol] + 4 H+ [cytosol] + Nicotinamide adenine dinucleotide - reduced [cytosol] -> 2-Demethylmenaquinol 8 [cytosol] + 3 H+ [periplasm] + Nicotinamide adenine dinucleotide [cytosol] | several | 1.6.5.3 | NP_250574.1 or (NP_250574.1 and NP_251329.1 and NP_251338.1) | -
NADH dehydrogenase (ubiquinone-8 ) | H+ + Nicotinamide adenine dinucleotide - reduced + Ubiquinone-8 -> Nicotinamide adenine dinucleotide + Ubiquinol-8 | cytosol | - | NP_249640.1 or NP_249895.1 or NP_251381.1 or NP_253228.1 or NP_253662.1 | -
NADH dehydrogenase (demethylmenaquinone-8 & 0 protons) | 2-Demethylmenaquinone 8 + H+ + Nicotinamide adenine dinucleotide - reduced -> 2-Demethylmenaquinol 8 + Nicotinamide adenine dinucleotide | cytosol | - | NP_249640.1 or NP_249895.1 or NP_251381.1 | -
NADPH Quinone Reductase (Ubiquinone-8) | H+ + Nicotinamide adenine dinucleotide phosphate - reduced + Ubiquinone-8 -> Nicotinamide adenine dinucleotide phosphate + Ubiquinol-8 | cytosol | - | NP_248713.1 or NP_251270.1 or NP_251370.1 or NP_253662.1 | -
NADPH Quinone Reductase (2-Demethylmenaquinone-8) | 2-Demethylmenaquinone 8 + H+ + Nicotinamide adenine dinucleotide phosphate - reduced -> 2-Demethylmenaquinol 8 + Nicotinamide adenine dinucleotide phosphate | cytosol | - | NP_251270.1 | -
NAD transhydrogenase | Nicotinamide adenine dinucleotide + Nicotinamide adenine dinucleotide phosphate - reduced -> Nicotinamide adenine dinucleotide - reduced + Nicotinamide adenine dinucleotide phosphate | cytosol | 1.6.1.1, 1.6.1.2, 1.6.1.3 | NP_251681.1 or (NP_248885.1 and NP_248887.1) | -
Nitrate reductase (Ubiquinol-8) (periplasm) | 2 H+ [cytosol] + Nitrate [cytosol] + Ubiquinol-8 [cytosol] -> H2O [cytosol] + 2 H+ [periplasm] + Nitrite [cytosol] + Ubiquinone-8 [cytosol] | several | - | NP_252561.1 and NP_252562.1 and NP_252563.1 and NP_252564.1 | -
Nitrite Reductase (NADH) | 5 H+ + 3 Nicotinamide adenine dinucleotide - reduced + Nitrite -> 2 H2O + 3 Nicotinamide adenine dinucleotide + Ammonium | cytosol | 1.7.1.15, 1.7.1.4 | NP_250471.1 or NP_252220.1 or (NP_250471.1 and NP_250472.1) | -
Polyphosphate kinase | ATP + Phosphate -> ADP + Diphosphate | cytosol | - | NP_252145.1 or NP_253929.1 | -
Polyphosphate kinase | ATP + Diphosphate -> ADP + Inorganic triphosphate | cytosol | - | NP_252145.1 or NP_253929.1 | -
Quinol monooxygenase (Ubiquinol-8) | 2 O2 + Ubiquinol-8 -> 2 H+ + 2 Superoxide anion + Ubiquinone-8 | cytosol | - | - | -
Succinate dehyrdogenase | Flavin adenine dinucleotide reduced + Ubiquinone-8 -> Flavin adenine dinucleotide oxidized + Ubiquinol-8 | cytosol | - | NP_251641.1 and NP_251642.1 and NP_251643.1 | -
Succinate dehydrogenase (irreversible) | Ubiquinone-8 + Succinate -> Fumarate + Ubiquinol-8 | cytosol | - | NP_250988.1 or (NP_250272.1 and NP_250273.1 and NP_250274.1 and NP_250275.1) | -
NAD(P) transhydrogenase (periplasm) | 2 H+ [periplasm] + Nicotinamide adenine dinucleotide - reduced [cytosol] + Nicotinamide adenine dinucleotide phosphate [cytosol] -> 2 H+ [cytosol] + Nicotinamide adenine dinucleotide [cytosol] + Nicotinamide adenine dinucleotide phosphate - reduced [cytosol] | several | 1.6.1.1 | NP_251681.1 or (NP_248885.1 and NP_248887.1) | -
Thioredoxin reductase (NADPH) | H+ + Nicotinamide adenine dinucleotide phosphate - reduced + Oxidized thioredoxin -> Nicotinamide adenine dinucleotide phosphate + Reduced thioredoxin | cytosol | 1.6.4.5, 1.8.1.9 | NP_251167.1 or NP_251306.1 or NP_251384.1 or NP_252750.1 or NP_252859.1 or (NP_249540.1 and NP_251167.1) or (NP_249540.1 and NP_253927.1) or (NP_251167.1 and NP_251306.1) or (NP_251306.1 and NP_253927.1) | -
Ubiquinol   cytochrome c reductase | 2 Ferricytochrome c C42H52FeN8O6S2 [cytosol] + 2 H+ [cytosol] + Ubiquinol-8 [cytosol] -> 2 Ferrocytochrome c C42H53FeN8O6S2 [cytosol] + 2 H+ [periplasm] + Ubiquinone-8 [cytosol] | several | - | NP_253119.1 and NP_253120.1 and NP_253121.1 | -
Cytochrome c oxidase aa3  2 protons1 electron    periplasm | 2 Ferrocytochrome c C42H53FeN8O6S2 [cytosol] + 2 H+ [cytosol] + 0.5 O2 [cytosol] -> 2 Ferricytochrome c C42H52FeN8O6S2 [cytosol] + H2O [cytosol] + 2 H+ [periplasm] | several | - | NP_248795.1 and NP_248796.1 and NP_248797.1 and NP_248798.1 | -
Cytochrome c oxidase bb3  05 protons1 electron    periplasm | 2 Ferrocytochrome c C42H53FeN8O6S2 [cytosol] + H+ [cytosol] + 0.5 O2 [cytosol] -> 2 Ferricytochrome c C42H52FeN8O6S2 [cytosol] + H2O [cytosol] + H+ [periplasm] | several | - | (NP_250243.1 and NP_250244.1 and NP_250248.1) or (NP_250243.1 and NP_250244.1 and NP_250245.1 and YP_003933610.1) | -
Cytochrome oxidase bd (menaquinol-8: 2 protons) (periplasm) | 2 H+ [cytosol] + Menaquinol 8 [cytosol] + 0.5 O2 [cytosol] -> H2O [cytosol] + 2 H+ [periplasm] + Menaquinone 8 [cytosol] | several | - | NP_250567.1 | -
L-Lactate dehydrogenase (menaquinone) | L-Lactate + Menaquinone 8 -> Menaquinol 8 + Pyruvate | cytosol | 1.1.2.3 | NP_253459.1 | -
Nitrate reductase (Menaquinol-8) | 2 H+ [cytosol] + Menaquinol 8 [cytosol] + Nitrate [cytosol] -> H2O [cytosol] + 2 H+ [extracellular space] + Menaquinone 8 [cytosol] + Nitrite [cytosol] | several | - | NP_250470.1 | -
NADH dehydrogenase (menaquinone-8 & 0 protons) | H+ + Menaquinone 8 + Nicotinamide adenine dinucleotide - reduced -> Menaquinol 8 + Nicotinamide adenine dinucleotide | cytosol | - | NP_249640.1 or NP_249895.1 or NP_251381.1 | -
Nitrate reductase (Menaquinol-8) (periplasm) | 2 H+ [cytosol] + Menaquinol 8 [cytosol] + Nitrate [cytosol] -> H2O [cytosol] + 2 H+ [periplasm] + Menaquinone 8 [cytosol] + Nitrite [cytosol] | several | - | NP_252561.1 and NP_252562.1 and NP_252563.1 and NP_252564.1 | -
NADH dehydrogenase (menaquinone-8 & 3 protons) (periplasm) | 4 H+ [cytosol] + Menaquinone 8 [cytosol] + Nicotinamide adenine dinucleotide - reduced [cytosol] -> 3 H+ [periplasm] + Menaquinol 8 [cytosol] + Nicotinamide adenine dinucleotide [cytosol] | several | 1.6.5.3 | NP_250574.1 or (NP_250574.1 and NP_251329.1 and NP_251338.1) | -
Trithionate Reductase | Menaquinol 8 [cytosol] + Trithionate [periplasm] -> 4 H+ [cytosol] + Menaquinone 8 [cytosol] + Sulfite [periplasm] + Thiosulfate [periplasm] | several | - | - | -
NADPH Quinone Reductase (Menaquinone-8) | H+ + Menaquinone 8 + Nicotinamide adenine dinucleotide phosphate - reduced -> Menaquinol 8 + Nicotinamide adenine dinucleotide phosphate | cytosol | - | NP_249640.1 or NP_251270.1 | -

Genes: NP_254241.1, NP_254240.1, NP_254242.1, NP_254243.1, NP_254244.1, NP_254245.1, NP_254246.1, NP_254247.1, NP_254248.1, NP_253119.1, NP_253120.1, NP_253121.1, NP_250567.1, NP_252618.1, NP_252619.1, NP_250008.1, NP_250009.1, NP_250010.1, NP_250011.1, NP_248795.1, NP_248796.1, NP_248797.1, NP_248798.1, NP_250243.1, NP_250244.1, NP_250248.1, NP_250245.1, YP_003933610.1, NP_251715.1, NP_252274.1, NP_253678.1, NP_249803.1, NP_250980.1, NP_253460.1, NP_254040.1, NP_254041.1, NP_254042.1, NP_253459.1, NP_249640.1, NP_249895.1, NP_251381.1, NP_250574.1, NP_251329.1, NP_251338.1, NP_251327.1, NP_251328.1, NP_251330.1, NP_251331.1, NP_251332.1, NP_251333.1, NP_251334.1, NP_251335.1, NP_251336.1, NP_251337.1, NP_251339.1, NP_253228.1, NP_253662.1, NP_248713.1, NP_251270.1, NP_251370.1, NP_251681.1, NP_248885.1, NP_248887.1, NP_252561.1, NP_252562.1, NP_252563.1, NP_252564.1, NP_250470.1, NP_250471.1, NP_252220.1, NP_250472.1, NP_253984.1, NP_252145.1, NP_253929.1, NP_251641.1, NP_251642.1, NP_251643.1, NP_250988.1, NP_250272.1, NP_250273.1, NP_250274.1, NP_250275.1, NP_251167.1, NP_251306.1, NP_251384.1, NP_252750.1, NP_252859.1, NP_249540.1, NP_253927.1

Subsystem: Oxidative Phosphorylation